Transport in Levilactobacillus brevis
Subsystem of Lactobacillus brevis strain BM-LB13908 (Tjmoutinho/Lactobacillus), a genome-scale metabolic model of Levilactobacillus brevis. It holds 109 reactions and 93 genes.
The model file names no subsystems; reactions are grouped by the subsystem or pathway that their identifiers have in BiGG, VMH, KEGG or MetaCyc, so a group may be only a fragment of its pathway.

reaction | equation | compartment | EC | gene rule | PMID
hydrogenase (ubiquinone-8: 2 protons) | 2 H+ [cytosol] + H2 [cytosol] + Ubiquinone-8 [cytosol] → 2 H+ [extracellular] + Ubiquinol-8 [cytosol] | several | 1.18.99.1 | 1580__SBML_DOTASBML_DOT__peg_._182 | -
D-galactose transport via ABC system | H2O [cytosol] + ATP [cytosol] + Galactose [extracellular] → ADP [cytosol] + Phosphate [cytosol] + H+ [cytosol] + Galactose [cytosol] | several | - | 1580__SBML_DOTASBML_DOT__peg_._2224 and 1580__SBML_DOTASBML_DOT__peg_._2225 and 1580__SBML_DOTASBML_DOT__peg_._2226 | -
L-methionine R-oxide transport via ABC system | H2O [cytosol] + ATP [cytosol] + L-methionine R-oxide [extracellular] → ADP [cytosol] + Phosphate [cytosol] + H+ [cytosol] + L-methionine R-oxide [cytosol] | several | - | 1580__SBML_DOTASBML_DOT__peg_._2668 and 1580__SBML_DOTASBML_DOT__peg_._2671 | -
Lead (Pb+2) ABC transporter | H2O [cytosol] + ATP [cytosol] + Pb [cytosol] → ADP [cytosol] + Phosphate [cytosol] + H+ [cytosol] + Pb [extracellular] | several | - | 1580__SBML_DOTASBML_DOT__peg_._1013 or 1580__SBML_DOTASBML_DOT__peg_._1014 or 1580__SBML_DOTASBML_DOT__peg_._1701 or 1580__SBML_DOTASBML_DOT__peg_._1720 or 1580__SBML_DOTASBML_DOT__peg_._2341 | -
glycine transport in/out via proton symport | Glycine [extracellular] + H+ [extracellular] ⇌ Glycine [cytosol] + H+ [cytosol] | several | 2.A.3.1.- | 1580__SBML_DOTASBML_DOT__peg_._1887 | -
oligopeptide-transporting ATPase | H2O [cytosol] + ATP [cytosol] + L-alanylglycine [extracellular] → ADP [cytosol] + Phosphate [cytosol] + H+ [cytosol] + L-alanylglycine [cytosol] | several | 3.6.3.23, 3.A.1.5.- | (1580__SBML_DOTASBML_DOT__peg_._2119 or 1580__SBML_DOTASBML_DOT__peg_._219) or (1580__SBML_DOTASBML_DOT__peg_._2117 or 1580__SBML_DOTASBML_DOT__peg_._221) or (1580__SBML_DOTASBML_DOT__peg_._2118 or 1580__SBML_DOTASBML_DOT__peg_._218) or (1580__SBML_DOTASBML_DOT__peg_._1840 or 1580__SBML_DOTASBML_DOT__peg_._1854 or 1580__SBML_DOTASBML_DOT__peg_._2114 or 1580__SBML_DOTASBML_DOT__peg_._2115 or 1580__SBML_DOTASBML_DOT__peg_._222 or 1580__SBML_DOTASBML_DOT__peg_._689 or 1580__SBML_DOTASBML_DOT__peg_._751) | -
Dipeptide transport via ABC system (ala-thr) | H2O [cytosol] + ATP [cytosol] + ala-L-Thr-L [extracellular] → ADP [cytosol] + Phosphate [cytosol] + H+ [cytosol] + ala-L-Thr-L [cytosol] | several | 3.A.1.5.- | (1580__SBML_DOTASBML_DOT__peg_._2119 or 1580__SBML_DOTASBML_DOT__peg_._219) or (1580__SBML_DOTASBML_DOT__peg_._2117 or 1580__SBML_DOTASBML_DOT__peg_._221) or (1580__SBML_DOTASBML_DOT__peg_._2118 or 1580__SBML_DOTASBML_DOT__peg_._218) or (1580__SBML_DOTASBML_DOT__peg_._1840 or 1580__SBML_DOTASBML_DOT__peg_._1854 or 1580__SBML_DOTASBML_DOT__peg_._2114 or 1580__SBML_DOTASBML_DOT__peg_._2115 or 1580__SBML_DOTASBML_DOT__peg_._222 or 1580__SBML_DOTASBML_DOT__peg_._689 or 1580__SBML_DOTASBML_DOT__peg_._751) | -
Dipeptide transport via ABC system (ala-glu) | H2O [cytosol] + ATP [cytosol] + ala-L-glu-L [extracellular] → ADP [cytosol] + Phosphate [cytosol] + H+ [cytosol] + ala-L-glu-L [cytosol] | several | 3.A.1.5.- | (1580__SBML_DOTASBML_DOT__peg_._2119 or 1580__SBML_DOTASBML_DOT__peg_._219) or (1580__SBML_DOTASBML_DOT__peg_._2117 or 1580__SBML_DOTASBML_DOT__peg_._221) or (1580__SBML_DOTASBML_DOT__peg_._2118 or 1580__SBML_DOTASBML_DOT__peg_._218) or (1580__SBML_DOTASBML_DOT__peg_._1840 or 1580__SBML_DOTASBML_DOT__peg_._1854 or 1580__SBML_DOTASBML_DOT__peg_._2114 or 1580__SBML_DOTASBML_DOT__peg_._2115 or 1580__SBML_DOTASBML_DOT__peg_._222 or 1580__SBML_DOTASBML_DOT__peg_._689 or 1580__SBML_DOTASBML_DOT__peg_._751) | -
salicin transport via PEP:Pyr PTS | Phosphoenolpyruvate [cytosol] + Salicin [extracellular] ⇌ Pyruvate [cytosol] + Salicin-6P [cytosol] | several | - | (1580__SBML_DOTASBML_DOT__peg_._2104 or 1580__SBML_DOTASBML_DOT__peg_._766) and (1580__SBML_DOTASBML_DOT__peg_._2104 or 1580__SBML_DOTASBML_DOT__peg_._766) and (1580__SBML_DOTASBML_DOT__peg_._2104 or 1580__SBML_DOTASBML_DOT__peg_._766) and 1580__SBML_DOTASBML_DOT__peg_._1024 | -
D-glucosamine transport via PEP:Pyr PTS | Phosphoenolpyruvate [cytosol] + GLUM [extracellular] ⇌ Pyruvate [cytosol] + D-Glucosamine phosphate [cytosol] | several | - | 1580__SBML_DOTASBML_DOT__peg_._1024 | -
D-fructose transport via PEP:Pyr PTS | Phosphoenolpyruvate [cytosol] + D-Fructose [extracellular] ⇌ Pyruvate [cytosol] + D-fructose-1-phosphate [cytosol] | several | - | 1580__SBML_DOTASBML_DOT__peg_._1024 and 1580__SBML_DOTASBML_DOT__peg_._1494 and 1580__SBML_DOTASBML_DOT__peg_._1494 and 1580__SBML_DOTASBML_DOT__peg_._1494 | -
mannitol transport via PEP:Pyr PTS | Phosphoenolpyruvate [cytosol] + D-Mannitol [extracellular] ⇌ Pyruvate [cytosol] + D-mannitol-1-phosphate [cytosol] | several | - | 1580__SBML_DOTASBML_DOT__peg_._1024 | -
maltose transport via PEP:Pyr PTS | Phosphoenolpyruvate [cytosol] + Maltose [extracellular] ⇌ Pyruvate [cytosol] + maltose-6-phosphate [cytosol] | several | - | 1580__SBML_DOTASBML_DOT__peg_._1024 | -
sucrose transport via PEP:Pyr PTS | Phosphoenolpyruvate [cytosol] + Sucrose [extracellular] ⇌ Pyruvate [cytosol] + 6-Phosphosucrose [cytosol] | several | - | (1580__SBML_DOTASBML_DOT__peg_._1822 or 1580__SBML_DOTASBML_DOT__peg_._2757) and (1580__SBML_DOTASBML_DOT__peg_._1822 or 1580__SBML_DOTASBML_DOT__peg_._2757) and 1580__SBML_DOTASBML_DOT__peg_._1024 | -
Galactitol transport via PEP:Pyr PTS | Phosphoenolpyruvate [cytosol] + Dulcose [extracellular] ⇌ Pyruvate [cytosol] + Galactitol 1-phosphate [cytosol] | several | - | 1580__SBML_DOTASBML_DOT__peg_._1024 and 1580__SBML_DOTASBML_DOT__peg_._2685 | -
N-Acetyl-D-glucosamine transport via PEP:Pyr PTS | Phosphoenolpyruvate [cytosol] + N-Acetyl-D-glucosamine [extracellular] ⇌ Pyruvate [cytosol] + N-Acetyl-D-glucosamine 6-phosphate [cytosol] | several | - | 1580__SBML_DOTASBML_DOT__peg_._1024 | -
arbutin transport via PEP:Pyr PTS | Phosphoenolpyruvate [cytosol] + Ursin [extracellular] ⇌ Pyruvate [cytosol] + Arbutin-6P [cytosol] | several | - | (1580__SBML_DOTASBML_DOT__peg_._2104 or 1580__SBML_DOTASBML_DOT__peg_._766) and (1580__SBML_DOTASBML_DOT__peg_._2104 or 1580__SBML_DOTASBML_DOT__peg_._766) and (1580__SBML_DOTASBML_DOT__peg_._2104 or 1580__SBML_DOTASBML_DOT__peg_._766) and 1580__SBML_DOTASBML_DOT__peg_._1024 | -
D-sorbitol transport via PEP:Pyr PTS | Phosphoenolpyruvate [cytosol] + Sorbitol [extracellular] ⇌ Pyruvate [cytosol] + Sorbitol 6-phosphate [cytosol] | several | - | 1580__SBML_DOTASBML_DOT__peg_._1024 | -
D-mannose transport via PEP:Pyr PTS | Phosphoenolpyruvate [cytosol] + D-Mannose [extracellular] ⇌ Pyruvate [cytosol] + D-mannose-6-phosphate [cytosol] | several | - | 1580__SBML_DOTASBML_DOT__peg_._2336 or (1580__SBML_DOTASBML_DOT__peg_._1024 and 1580__SBML_DOTASBML_DOT__peg_._2337 and 1580__SBML_DOTASBML_DOT__peg_._2338 and 1580__SBML_DOTASBML_DOT__peg_._2338) | -
D-glucose transport via PEP:Pyr PTS | D-Glucose [extracellular] + Phosphoenolpyruvate [cytosol] ⇌ Pyruvate [cytosol] + D-glucose-6-phosphate [cytosol] | several | - | 1580__SBML_DOTASBML_DOT__peg_._1024 | -
trehalose transport via PEP:Pyr PTS | Phosphoenolpyruvate [cytosol] + TRHL [extracellular] ⇌ Pyruvate [cytosol] + Trehalose 6-phosphate [cytosol] | several | - | (1580__SBML_DOTASBML_DOT__peg_._1929 or 1580__SBML_DOTASBML_DOT__peg_._1930) and (1580__SBML_DOTASBML_DOT__peg_._1929 or 1580__SBML_DOTASBML_DOT__peg_._1930) and 1580__SBML_DOTASBML_DOT__peg_._1024 | -
cellobiose transport via PEP:Pyr PTS | Phosphoenolpyruvate [cytosol] + CELB [extracellular] ⇌ Pyruvate [cytosol] + cellobiose 6-phoshate [cytosol] | several | - | ((1580__SBML_DOTASBML_DOT__peg_._1369 or 1580__SBML_DOTASBML_DOT__peg_._1471 or 1580__SBML_DOTASBML_DOT__peg_._1744 or 1580__SBML_DOTASBML_DOT__peg_._2393 or 1580__SBML_DOTASBML_DOT__peg_._2450 or 1580__SBML_DOTASBML_DOT__peg_._2565 or 1580__SBML_DOTASBML_DOT__peg_._2696 or 1580__SBML_DOTASBML_DOT__peg_._2764 or 1580__SBML_DOTASBML_DOT__peg_._334) and 1580__SBML_DOTASBML_DOT__peg_._1472) or 1580__SBML_DOTASBML_DOT__peg_._238 | -
Cadmium-translocating P-type ATPase | H2O [cytosol] + ATP [cytosol] + Cd2+ [cytosol] → ADP [cytosol] + Phosphate [cytosol] + H+ [cytosol] + Cd2+ [extracellular] | several | 3.6.3.3, 3.6.3.46, 3.A.3.-.- | 1580__SBML_DOTASBML_DOT__peg_._1013 or 1580__SBML_DOTASBML_DOT__peg_._1014 or 1580__SBML_DOTASBML_DOT__peg_._1701 or 1580__SBML_DOTASBML_DOT__peg_._1720 or 1580__SBML_DOTASBML_DOT__peg_._2341 | -
ATP phosphohydrolase (glycerol-3-phosphate-importing) | H2O [cytosol] + ATP [cytosol] + Glycerol-3-phosphate [extracellular] → ADP [cytosol] + Phosphate [cytosol] + H+ [cytosol] + Glycerol-3-phosphate [cytosol] | several | 3.6.3.20, 7.6.2.j | (1580__SBML_DOTASBML_DOT__peg_._496 or 1580__SBML_DOTASBML_DOT__peg_._851) or (1580__SBML_DOTASBML_DOT__peg_._493 or 1580__SBML_DOTASBML_DOT__peg_._853) or 1580__SBML_DOTASBML_DOT__peg_._495 | -
H2Ot5 | H2O [cytosol] → H2O [extracellular] | several | - | - | -
chromate transport out via proton antiport | H+ [extracellular] + chromate [cytosol] ⇌ H+ [cytosol] + chromate [extracellular] | several | 2.A.51.-.- | 1580__SBML_DOTASBML_DOT__peg_._1748 or 1580__SBML_DOTASBML_DOT__peg_._1749 | -
oligopeptide-transporting ATPase | H2O [cytosol] + ATP [cytosol] + Cys-Gly [extracellular] → ADP [cytosol] + Phosphate [cytosol] + H+ [cytosol] + Cys-Gly [cytosol] | several | 3.6.3.23, 3.A.1.5.- | (1580__SBML_DOTASBML_DOT__peg_._2119 or 1580__SBML_DOTASBML_DOT__peg_._219) or (1580__SBML_DOTASBML_DOT__peg_._2117 or 1580__SBML_DOTASBML_DOT__peg_._221) or (1580__SBML_DOTASBML_DOT__peg_._2118 or 1580__SBML_DOTASBML_DOT__peg_._218) or (1580__SBML_DOTASBML_DOT__peg_._1840 or 1580__SBML_DOTASBML_DOT__peg_._1854 or 1580__SBML_DOTASBML_DOT__peg_._2114 or 1580__SBML_DOTASBML_DOT__peg_._2115 or 1580__SBML_DOTASBML_DOT__peg_._222 or 1580__SBML_DOTASBML_DOT__peg_._689 or 1580__SBML_DOTASBML_DOT__peg_._751) | -
D-gluconate transport via proton symport, reversible | H+ [extracellular] + GLCN [extracellular] ⇌ H+ [cytosol] + GLCN [cytosol] | several | - | 1580__SBML_DOTASBML_DOT__peg_._82 | -
hexanesulfonate transport via ABC system | H2O [cytosol] + ATP [cytosol] + hexanesulfonate [extracellular] → ADP [cytosol] + Phosphate [cytosol] + H+ [cytosol] + hexanesulfonate [cytosol] | several | - | 1580__SBML_DOTASBML_DOT__peg_._2584 | -
oligopeptide-transporting ATPase | H2O [cytosol] + ATP [cytosol] + Gly-Met [extracellular] → ADP [cytosol] + Phosphate [cytosol] + H+ [cytosol] + Gly-Met [cytosol] | several | 3.6.3.23, 3.A.1.5.- | (1580__SBML_DOTASBML_DOT__peg_._2119 or 1580__SBML_DOTASBML_DOT__peg_._219) or (1580__SBML_DOTASBML_DOT__peg_._2117 or 1580__SBML_DOTASBML_DOT__peg_._221) or (1580__SBML_DOTASBML_DOT__peg_._2118 or 1580__SBML_DOTASBML_DOT__peg_._218) or (1580__SBML_DOTASBML_DOT__peg_._1840 or 1580__SBML_DOTASBML_DOT__peg_._1854 or 1580__SBML_DOTASBML_DOT__peg_._2114 or 1580__SBML_DOTASBML_DOT__peg_._2115 or 1580__SBML_DOTASBML_DOT__peg_._222 or 1580__SBML_DOTASBML_DOT__peg_._689 or 1580__SBML_DOTASBML_DOT__peg_._751) | -
phosphate-transporting ATPase | H2O [cytosol] + ATP [cytosol] + Phosphate [extracellular] ⇌ ADP [cytosol] + 2 Phosphate [cytosol] + H+ [cytosol] | several | 3.6.3.27, 3.A.1.7.-, 7.3.2.1 | (1580__SBML_DOTASBML_DOT__peg_._257 or 1580__SBML_DOTASBML_DOT__peg_._2776 or 1580__SBML_DOTASBML_DOT__peg_._2833) and (1580__SBML_DOTASBML_DOT__peg_._260 or 1580__SBML_DOTASBML_DOT__peg_._261) and 1580__SBML_DOTASBML_DOT__peg_._258 and 1580__SBML_DOTASBML_DOT__peg_._259 | -
nonpolar-amino-acid-transporting ATPase | H2O [cytosol] + ATP [cytosol] + L-Methionine [extracellular] → ADP [cytosol] + Phosphate [cytosol] + L-Methionine [cytosol] + H+ [cytosol] | several | 3.6.3.22 | 1580__SBML_DOTASBML_DOT__peg_._2668 and 1580__SBML_DOTASBML_DOT__peg_._2671 | -
cytochrome oxidase bo3 (ubiquinol-8: 2.5 protons) | 0.5 O2 [cytosol] + 2.5 H+ [cytosol] + Ubiquinol-8 [cytosol] → H2O [cytosol] + 2.5 H+ [extracellular] + Ubiquinone-8 [cytosol] | several | - | (1580__SBML_DOTASBML_DOT__peg_._182 and 1580__SBML_DOTASBML_DOT__peg_._183) or (1580__SBML_DOTASBML_DOT__peg_._505 or 1580__SBML_DOTASBML_DOT__peg_._717) | -
Choline ABC transport | H2O [cytosol] + ATP [cytosol] + Choline sulfate [extracellular] → ADP [cytosol] + Phosphate [cytosol] + H+ [cytosol] + Choline sulfate [cytosol] | several | - | 1580__SBML_DOTASBML_DOT__peg_._534 | -
zinc transport via ABC system | H2O [cytosol] + ATP [cytosol] + Zn2+ [extracellular] → ADP [cytosol] + Phosphate [cytosol] + Zn2+ [cytosol] + H+ [cytosol] | several | 3.A.1.15.-, 7.2.2.s | 1580__SBML_DOTASBML_DOT__peg_._1932 | -
choline transport via ABC system | H2O [cytosol] + ATP [cytosol] + Choline [extracellular] → ADP [cytosol] + Phosphate [cytosol] + H+ [cytosol] + Choline [cytosol] | several | - | 1580__SBML_DOTASBML_DOT__peg_._534 | -
oligopeptide-transporting ATPase | H2O [cytosol] + ATP [cytosol] + ala-L-asp-L [extracellular] → ADP [cytosol] + Phosphate [cytosol] + H+ [cytosol] + ala-L-asp-L [cytosol] | several | 3.6.3.23, 3.A.1.5.- | (1580__SBML_DOTASBML_DOT__peg_._2119 or 1580__SBML_DOTASBML_DOT__peg_._219) or (1580__SBML_DOTASBML_DOT__peg_._2117 or 1580__SBML_DOTASBML_DOT__peg_._221) or (1580__SBML_DOTASBML_DOT__peg_._2118 or 1580__SBML_DOTASBML_DOT__peg_._218) or (1580__SBML_DOTASBML_DOT__peg_._1840 or 1580__SBML_DOTASBML_DOT__peg_._1854 or 1580__SBML_DOTASBML_DOT__peg_._2114 or 1580__SBML_DOTASBML_DOT__peg_._2115 or 1580__SBML_DOTASBML_DOT__peg_._222 or 1580__SBML_DOTASBML_DOT__peg_._689 or 1580__SBML_DOTASBML_DOT__peg_._751) | -
melibiose transport in via symport | H+ [extracellular] + Melibiose [extracellular] ⇌ H+ [cytosol] + Melibiose [cytosol] | several | - | 1580__SBML_DOTASBML_DOT__peg_._1513 | -
ethanesulfonate transport via ABC system | H2O [cytosol] + ATP [cytosol] + ethanesulfonate [extracellular] → ADP [cytosol] + Phosphate [cytosol] + H+ [cytosol] + ethanesulfonate [cytosol] | several | - | 1580__SBML_DOTASBML_DOT__peg_._2584 | -
ATP phosphohydrolase (taurine-importing) | H2O [cytosol] + ATP [cytosol] + Taurine [extracellular] → ADP [cytosol] + Phosphate [cytosol] + H+ [cytosol] + Taurine [cytosol] | several | 3.6.3.36, 3.A.1.17.- | 1580__SBML_DOTASBML_DOT__peg_._2584 | -
Gly-Phe ABC transporters | H2O [cytosol] + ATP [cytosol] + Gly-Phe [extracellular] → ADP [cytosol] + Phosphate [cytosol] + H+ [cytosol] + Gly-Phe [cytosol] | several | 3.A.1.5.- | (1580__SBML_DOTASBML_DOT__peg_._2119 or 1580__SBML_DOTASBML_DOT__peg_._219) or (1580__SBML_DOTASBML_DOT__peg_._2117 or 1580__SBML_DOTASBML_DOT__peg_._221) or (1580__SBML_DOTASBML_DOT__peg_._2118 or 1580__SBML_DOTASBML_DOT__peg_._218) or (1580__SBML_DOTASBML_DOT__peg_._1840 or 1580__SBML_DOTASBML_DOT__peg_._1854 or 1580__SBML_DOTASBML_DOT__peg_._2114 or 1580__SBML_DOTASBML_DOT__peg_._2115 or 1580__SBML_DOTASBML_DOT__peg_._222 or 1580__SBML_DOTASBML_DOT__peg_._689 or 1580__SBML_DOTASBML_DOT__peg_._751) | -
D-serine transport via proton symport | H+ [extracellular] + D-Serine [extracellular] ⇌ H+ [cytosol] + D-Serine [cytosol] | several | 2.A.3.1.- | 1580__SBML_DOTASBML_DOT__peg_._1887 | -
SERt2 | L-Serine [extracellular] + H+ [extracellular] ⇌ L-Serine [cytosol] + H+ [cytosol] | several | 2.A.42.-.- | 1580__SBML_DOTASBML_DOT__peg_._1887 | -
D-xylose transport in via proton symport | H+ [extracellular] + Xylose [extracellular] ⇌ H+ [cytosol] + Xylose [cytosol] | several | - | 1580__SBML_DOTASBML_DOT__peg_._2535 | -
D-methionine transport via ABC system | H2O [cytosol] + ATP [cytosol] + D-Methionine [extracellular] → ADP [cytosol] + Phosphate [cytosol] + H+ [cytosol] + D-Methionine [cytosol] | several | 7.4.2.j | 1580__SBML_DOTASBML_DOT__peg_._2668 and 1580__SBML_DOTASBML_DOT__peg_._2671 | -
Butyro-betaine ABC transport | H2O [cytosol] + ATP [cytosol] + Butyro-betaine [extracellular] → ADP [cytosol] + Phosphate [cytosol] + H+ [cytosol] + Butyro-betaine [cytosol] | several | - | 1580__SBML_DOTASBML_DOT__peg_._246 and 1580__SBML_DOTASBML_DOT__peg_._246 and 1580__SBML_DOTASBML_DOT__peg_._247 | -
Gly-Cys ABC transporters | H2O [cytosol] + ATP [cytosol] + Gly-Cys [extracellular] → ADP [cytosol] + Phosphate [cytosol] + H+ [cytosol] + Gly-Cys [cytosol] | several | 3.A.1.5.- | (1580__SBML_DOTASBML_DOT__peg_._2119 or 1580__SBML_DOTASBML_DOT__peg_._219) or (1580__SBML_DOTASBML_DOT__peg_._2117 or 1580__SBML_DOTASBML_DOT__peg_._221) or (1580__SBML_DOTASBML_DOT__peg_._2118 or 1580__SBML_DOTASBML_DOT__peg_._218) or (1580__SBML_DOTASBML_DOT__peg_._1840 or 1580__SBML_DOTASBML_DOT__peg_._1854 or 1580__SBML_DOTASBML_DOT__peg_._2114 or 1580__SBML_DOTASBML_DOT__peg_._2115 or 1580__SBML_DOTASBML_DOT__peg_._222 or 1580__SBML_DOTASBML_DOT__peg_._689 or 1580__SBML_DOTASBML_DOT__peg_._751) | -
Xanthine ion-coupled transport | H+ [extracellular] + XAN [extracellular] ⇌ H+ [cytosol] + XAN [cytosol] | several | 2.A.40.-.- | 1580__SBML_DOTASBML_DOT__peg_._2369 | -
oligopeptide-transporting ATPase | H2O [cytosol] + ATP [cytosol] + Gly-Gln [extracellular] → ADP [cytosol] + Phosphate [cytosol] + H+ [cytosol] + Gly-Gln [cytosol] | several | 3.6.3.23, 3.A.1.5.- | (1580__SBML_DOTASBML_DOT__peg_._2119 or 1580__SBML_DOTASBML_DOT__peg_._219) or (1580__SBML_DOTASBML_DOT__peg_._2117 or 1580__SBML_DOTASBML_DOT__peg_._221) or (1580__SBML_DOTASBML_DOT__peg_._2118 or 1580__SBML_DOTASBML_DOT__peg_._218) or (1580__SBML_DOTASBML_DOT__peg_._1840 or 1580__SBML_DOTASBML_DOT__peg_._1854 or 1580__SBML_DOTASBML_DOT__peg_._2114 or 1580__SBML_DOTASBML_DOT__peg_._2115 or 1580__SBML_DOTASBML_DOT__peg_._222 or 1580__SBML_DOTASBML_DOT__peg_._689 or 1580__SBML_DOTASBML_DOT__peg_._751) | -
D-alanine transport via proton symport | H+ [extracellular] + D-Alanine [extracellular] ⇌ H+ [cytosol] + D-Alanine [cytosol] | several | 2.A.3.1.- | 1580__SBML_DOTASBML_DOT__peg_._1887 or 1580__SBML_DOTASBML_DOT__peg_._1887 | -
Isethionate transport via ABC system | H2O [cytosol] + ATP [cytosol] + Isethionate [extracellular] → ADP [cytosol] + Phosphate [cytosol] + H+ [cytosol] + Isethionate [cytosol] | several | - | 1580__SBML_DOTASBML_DOT__peg_._2584 | -
butanesulfonate transport via ABC system | H2O [cytosol] + ATP [cytosol] + butanesulfonate [extracellular] → ADP [cytosol] + Phosphate [cytosol] + H+ [cytosol] + butanesulfonate [cytosol] | several | - | 1580__SBML_DOTASBML_DOT__peg_._2584 | -
Glycine betaine transport via ABC system | H2O [cytosol] + ATP [cytosol] + BET [extracellular] → ADP [cytosol] + Phosphate [cytosol] + H+ [cytosol] + BET [cytosol] | several | 3.A.1.12.- | (1580__SBML_DOTASBML_DOT__peg_._246 and 1580__SBML_DOTASBML_DOT__peg_._246 and 1580__SBML_DOTASBML_DOT__peg_._247) or 1580__SBML_DOTASBML_DOT__peg_._247 | -
Gly-Try ABC transporters | H2O [cytosol] + ATP [cytosol] + Gly-Tyr [extracellular] → ADP [cytosol] + Phosphate [cytosol] + H+ [cytosol] + Gly-Tyr [cytosol] | several | 3.A.1.5.- | (1580__SBML_DOTASBML_DOT__peg_._2119 or 1580__SBML_DOTASBML_DOT__peg_._219) or (1580__SBML_DOTASBML_DOT__peg_._2117 or 1580__SBML_DOTASBML_DOT__peg_._221) or (1580__SBML_DOTASBML_DOT__peg_._2118 or 1580__SBML_DOTASBML_DOT__peg_._218) or (1580__SBML_DOTASBML_DOT__peg_._1840 or 1580__SBML_DOTASBML_DOT__peg_._1854 or 1580__SBML_DOTASBML_DOT__peg_._2114 or 1580__SBML_DOTASBML_DOT__peg_._2115 or 1580__SBML_DOTASBML_DOT__peg_._222 or 1580__SBML_DOTASBML_DOT__peg_._689 or 1580__SBML_DOTASBML_DOT__peg_._751) | -
ATP phosphohydrolase (ferric-ion-transporting) | H2O [cytosol] + ATP [cytosol] + fe3 [extracellular] → ADP [cytosol] + Phosphate [cytosol] + H+ [cytosol] + fe3 [cytosol] | several | 3.6.3.30, 7.2.2.e | - | -
Proton sodium antiport | H+ [cytosol] + Na+ [extracellular] ⇌ H+ [extracellular] + Na+ [cytosol] | several | - | 1580__SBML_DOTASBML_DOT__peg_._285 or (1580__SBML_DOTASBML_DOT__peg_._1756 or 1580__SBML_DOTASBML_DOT__peg_._1997) or (1580__SBML_DOTASBML_DOT__peg_._1756 or 1580__SBML_DOTASBML_DOT__peg_._1997) | -
manganese transport in via proton symport | Mn2+ [extracellular] + H+ [extracellular] → Mn2+ [cytosol] + H+ [cytosol] | several | 2.A.55.-.- | 1580__SBML_DOTASBML_DOT__peg_._899 | -
cobalt transport in/out via permease (no H+) | Co2+ [cytosol] ⇌ Co2+ [extracellular] | several | - | 1580__SBML_DOTASBML_DOT__peg_._1832 or 1580__SBML_DOTASBML_DOT__peg_._2110 or 1580__SBML_DOTASBML_DOT__peg_._2470 | -
arsenobetaine transport in via ABC system | H2O [cytosol] + ATP [cytosol] + ARSENOBETAINE [extracellular] → ADP [cytosol] + Phosphate [cytosol] + H+ [cytosol] + ARSENOBETAINE [cytosol] | several | - | 1580__SBML_DOTASBML_DOT__peg_._246 and 1580__SBML_DOTASBML_DOT__peg_._246 and 1580__SBML_DOTASBML_DOT__peg_._247 | -
L-methionine S-oxide transport via ABC system | H2O [cytosol] + ATP [cytosol] + L-Methionine S-oxide [extracellular] → ADP [cytosol] + Phosphate [cytosol] + H+ [cytosol] + L-Methionine S-oxide [cytosol] | several | - | 1580__SBML_DOTASBML_DOT__peg_._2668 and 1580__SBML_DOTASBML_DOT__peg_._2671 | -
Mercury (Hg+2) ABC transporter | H2O [cytosol] + ATP [cytosol] + Hg2+ [cytosol] → ADP [cytosol] + Phosphate [cytosol] + H+ [cytosol] + Hg2+ [extracellular] | several | - | 1580__SBML_DOTASBML_DOT__peg_._1013 or 1580__SBML_DOTASBML_DOT__peg_._1014 or 1580__SBML_DOTASBML_DOT__peg_._1701 or 1580__SBML_DOTASBML_DOT__peg_._1720 or 1580__SBML_DOTASBML_DOT__peg_._2341 | -
oligopeptide-transporting ATPase | H2O [cytosol] + ATP [cytosol] + Ala-Leu [extracellular] → ADP [cytosol] + Phosphate [cytosol] + H+ [cytosol] + Ala-Leu [cytosol] | several | 3.6.3.23, 3.A.1.5.- | (1580__SBML_DOTASBML_DOT__peg_._2119 or 1580__SBML_DOTASBML_DOT__peg_._219) or (1580__SBML_DOTASBML_DOT__peg_._2117 or 1580__SBML_DOTASBML_DOT__peg_._221) or (1580__SBML_DOTASBML_DOT__peg_._2118 or 1580__SBML_DOTASBML_DOT__peg_._218) or (1580__SBML_DOTASBML_DOT__peg_._1840 or 1580__SBML_DOTASBML_DOT__peg_._1854 or 1580__SBML_DOTASBML_DOT__peg_._2114 or 1580__SBML_DOTASBML_DOT__peg_._2115 or 1580__SBML_DOTASBML_DOT__peg_._222 or 1580__SBML_DOTASBML_DOT__peg_._689 or 1580__SBML_DOTASBML_DOT__peg_._751) | -
cysteate transport via ABC system | H2O [cytosol] + ATP [cytosol] + L-Cysteate [extracellular] → ADP [cytosol] + Phosphate [cytosol] + H+ [cytosol] + L-Cysteate [cytosol] | several | - | 1580__SBML_DOTASBML_DOT__peg_._2584 | -
oligopeptide-transporting ATPase | H2O [cytosol] + ATP [cytosol] + gly-asp-L [extracellular] → ADP [cytosol] + Phosphate [cytosol] + H+ [cytosol] + gly-asp-L [cytosol] | several | 3.6.3.23 | (1580__SBML_DOTASBML_DOT__peg_._2119 or 1580__SBML_DOTASBML_DOT__peg_._219) or (1580__SBML_DOTASBML_DOT__peg_._2117 or 1580__SBML_DOTASBML_DOT__peg_._221) or (1580__SBML_DOTASBML_DOT__peg_._2118 or 1580__SBML_DOTASBML_DOT__peg_._218) or (1580__SBML_DOTASBML_DOT__peg_._1840 or 1580__SBML_DOTASBML_DOT__peg_._1854 or 1580__SBML_DOTASBML_DOT__peg_._2114 or 1580__SBML_DOTASBML_DOT__peg_._2115 or 1580__SBML_DOTASBML_DOT__peg_._222 or 1580__SBML_DOTASBML_DOT__peg_._689 or 1580__SBML_DOTASBML_DOT__peg_._751) | -
MOPS transport via ABC system | H2O [cytosol] + ATP [cytosol] + MOPS [extracellular] → ADP [cytosol] + Phosphate [cytosol] + H+ [cytosol] + MOPS [cytosol] | several | - | 1580__SBML_DOTASBML_DOT__peg_._2584 | -
cytochrome oxidase bd (menaquinol-8: 2 protons) | 0.5 O2 [cytosol] + 2 H+ [cytosol] + Menaquinol 8 [cytosol] → H2O [cytosol] + 2 H+ [extracellular] + Menaquinone 8 [cytosol] | several | - | 1580__SBML_DOTASBML_DOT__peg_._182 or 1580__SBML_DOTASBML_DOT__peg_._183 | -
Hypoxanthine ion-coupled transport | H+ [extracellular] + HYXN [extracellular] ⇌ H+ [cytosol] + HYXN [cytosol] | several | - | 1580__SBML_DOTASBML_DOT__peg_._319 | -
Crotono-betaine ABC transport | H2O [cytosol] + ATP [cytosol] + crotonobetaine [extracellular] → ADP [cytosol] + Phosphate [cytosol] + H+ [cytosol] + crotonobetaine [cytosol] | several | - | 1580__SBML_DOTASBML_DOT__peg_._246 and 1580__SBML_DOTASBML_DOT__peg_._246 and 1580__SBML_DOTASBML_DOT__peg_._247 | -
sulfoacetate transport via ABC system | H2O [cytosol] + ATP [cytosol] + Sulfoacetate [extracellular] → ADP [cytosol] + Phosphate [cytosol] + H+ [cytosol] + Sulfoacetate [cytosol] | several | - | 1580__SBML_DOTASBML_DOT__peg_._2584 | -
Dipeptide transport via ABC system (gly-pro-L) | H2O [cytosol] + ATP [cytosol] + gly-pro-L [extracellular] → ADP [cytosol] + Phosphate [cytosol] + H+ [cytosol] + gly-pro-L [cytosol] | several | 3.A.1.5.- | (1580__SBML_DOTASBML_DOT__peg_._2119 or 1580__SBML_DOTASBML_DOT__peg_._219) or (1580__SBML_DOTASBML_DOT__peg_._2117 or 1580__SBML_DOTASBML_DOT__peg_._221) or (1580__SBML_DOTASBML_DOT__peg_._2118 or 1580__SBML_DOTASBML_DOT__peg_._218) or (1580__SBML_DOTASBML_DOT__peg_._1840 or 1580__SBML_DOTASBML_DOT__peg_._1854 or 1580__SBML_DOTASBML_DOT__peg_._2114 or 1580__SBML_DOTASBML_DOT__peg_._2115 or 1580__SBML_DOTASBML_DOT__peg_._222 or 1580__SBML_DOTASBML_DOT__peg_._689 or 1580__SBML_DOTASBML_DOT__peg_._751) | -
Gly-Leu ABC transporters | H2O [cytosol] + ATP [cytosol] + Gly-Leu [extracellular] → ADP [cytosol] + Phosphate [cytosol] + H+ [cytosol] + Gly-Leu [cytosol] | several | 3.A.1.5.- | (1580__SBML_DOTASBML_DOT__peg_._2119 or 1580__SBML_DOTASBML_DOT__peg_._219) or (1580__SBML_DOTASBML_DOT__peg_._2117 or 1580__SBML_DOTASBML_DOT__peg_._221) or (1580__SBML_DOTASBML_DOT__peg_._2118 or 1580__SBML_DOTASBML_DOT__peg_._218) or (1580__SBML_DOTASBML_DOT__peg_._1840 or 1580__SBML_DOTASBML_DOT__peg_._1854 or 1580__SBML_DOTASBML_DOT__peg_._2114 or 1580__SBML_DOTASBML_DOT__peg_._2115 or 1580__SBML_DOTASBML_DOT__peg_._222 or 1580__SBML_DOTASBML_DOT__peg_._689 or 1580__SBML_DOTASBML_DOT__peg_._751) | -
Biotin ABC transporter | H2O [cytosol] + ATP [cytosol] + BIOT [extracellular] → ADP [cytosol] + Phosphate [cytosol] + H+ [cytosol] + BIOT [cytosol] | several | - | 1580__SBML_DOTASBML_DOT__peg_._263 | -
ABC-type manganese permease complex | H2O [cytosol] + ATP [cytosol] + Mn2+ [extracellular] → ADP [cytosol] + Phosphate [cytosol] + Mn2+ [cytosol] + H+ [cytosol] | several | 3.6.3.35, 3.A.1.15.-, 7.2.2.c | (1580__SBML_DOTASBML_DOT__peg_._1371 or 1580__SBML_DOTASBML_DOT__peg_._567) and (1580__SBML_DOTASBML_DOT__peg_._1372 or 1580__SBML_DOTASBML_DOT__peg_._566) and (1580__SBML_DOTASBML_DOT__peg_._1373 or 1580__SBML_DOTASBML_DOT__peg_._565) | -
O2 transport via diffusion | O2 [extracellular] ⇌ O2 [cytosol] | several | - | - | -
Dipeptide transport via ABC system (gly-glu) | H2O [cytosol] + ATP [cytosol] + gly-glu-L [extracellular] → ADP [cytosol] + Phosphate [cytosol] + H+ [cytosol] + gly-glu-L [cytosol] | several | - | (1580__SBML_DOTASBML_DOT__peg_._2119 or 1580__SBML_DOTASBML_DOT__peg_._219) or (1580__SBML_DOTASBML_DOT__peg_._2117 or 1580__SBML_DOTASBML_DOT__peg_._221) or (1580__SBML_DOTASBML_DOT__peg_._2118 or 1580__SBML_DOTASBML_DOT__peg_._218) or (1580__SBML_DOTASBML_DOT__peg_._1840 or 1580__SBML_DOTASBML_DOT__peg_._1854 or 1580__SBML_DOTASBML_DOT__peg_._2114 or 1580__SBML_DOTASBML_DOT__peg_._2115 or 1580__SBML_DOTASBML_DOT__peg_._222 or 1580__SBML_DOTASBML_DOT__peg_._689 or 1580__SBML_DOTASBML_DOT__peg_._751) | -
methanesulfonate transport via ABC system | H2O [cytosol] + ATP [cytosol] + methanesulfonate [extracellular] → ADP [cytosol] + Phosphate [cytosol] + H+ [cytosol] + methanesulfonate [cytosol] | several | - | 1580__SBML_DOTASBML_DOT__peg_._2584 | -
oligopeptide-transporting ATPase | H2O [cytosol] + ATP [cytosol] + Ala-Gln [extracellular] → ADP [cytosol] + Phosphate [cytosol] + H+ [cytosol] + Ala-Gln [cytosol] | several | 3.6.3.23, 3.A.1.5.- | (1580__SBML_DOTASBML_DOT__peg_._2119 or 1580__SBML_DOTASBML_DOT__peg_._219) or (1580__SBML_DOTASBML_DOT__peg_._2117 or 1580__SBML_DOTASBML_DOT__peg_._221) or (1580__SBML_DOTASBML_DOT__peg_._2118 or 1580__SBML_DOTASBML_DOT__peg_._218) or (1580__SBML_DOTASBML_DOT__peg_._1840 or 1580__SBML_DOTASBML_DOT__peg_._1854 or 1580__SBML_DOTASBML_DOT__peg_._2114 or 1580__SBML_DOTASBML_DOT__peg_._2115 or 1580__SBML_DOTASBML_DOT__peg_._222 or 1580__SBML_DOTASBML_DOT__peg_._689 or 1580__SBML_DOTASBML_DOT__peg_._751) | -
Uracil permease | H+ [extracellular] + Uracil [extracellular] ⇌ H+ [cytosol] + Uracil [cytosol] | several | 2.A.40.-.- | 1580__SBML_DOTASBML_DOT__peg_._2914 | -
Dipeptide transport via ABC system (met-ala) | H2O [cytosol] + ATP [cytosol] + met-L-ala-L [extracellular] → ADP [cytosol] + Phosphate [cytosol] + H+ [cytosol] + met-L-ala-L [cytosol] | several | 3.A.1.5.- | (1580__SBML_DOTASBML_DOT__peg_._2119 or 1580__SBML_DOTASBML_DOT__peg_._219) or (1580__SBML_DOTASBML_DOT__peg_._2117 or 1580__SBML_DOTASBML_DOT__peg_._221) or (1580__SBML_DOTASBML_DOT__peg_._2118 or 1580__SBML_DOTASBML_DOT__peg_._218) or (1580__SBML_DOTASBML_DOT__peg_._1840 or 1580__SBML_DOTASBML_DOT__peg_._1854 or 1580__SBML_DOTASBML_DOT__peg_._2114 or 1580__SBML_DOTASBML_DOT__peg_._2115 or 1580__SBML_DOTASBML_DOT__peg_._222 or 1580__SBML_DOTASBML_DOT__peg_._689 or 1580__SBML_DOTASBML_DOT__peg_._751) | -
Dipeptide transport via ABC system (gly-asn) | H2O [cytosol] + ATP [cytosol] + gly-asn-L [extracellular] → ADP [cytosol] + Phosphate [cytosol] + H+ [cytosol] + gly-asn-L [cytosol] | several | 3.A.1.5.- | (1580__SBML_DOTASBML_DOT__peg_._2119 or 1580__SBML_DOTASBML_DOT__peg_._219) or (1580__SBML_DOTASBML_DOT__peg_._2117 or 1580__SBML_DOTASBML_DOT__peg_._221) or (1580__SBML_DOTASBML_DOT__peg_._2118 or 1580__SBML_DOTASBML_DOT__peg_._218) or (1580__SBML_DOTASBML_DOT__peg_._1840 or 1580__SBML_DOTASBML_DOT__peg_._1854 or 1580__SBML_DOTASBML_DOT__peg_._2114 or 1580__SBML_DOTASBML_DOT__peg_._2115 or 1580__SBML_DOTASBML_DOT__peg_._222 or 1580__SBML_DOTASBML_DOT__peg_._689 or 1580__SBML_DOTASBML_DOT__peg_._751) | -
Potassium uptake | K+ [extracellular] ⇌ K+ [cytosol] | several | 1.A.1.-.- | 1580__SBML_DOTASBML_DOT__peg_._2275 | -
oligopeptide-transporting ATPase | H2O [cytosol] + ATP [cytosol] + Ala-His [extracellular] → ADP [cytosol] + Phosphate [cytosol] + H+ [cytosol] + Ala-His [cytosol] | several | 3.6.3.23, 3.A.1.5.- | (1580__SBML_DOTASBML_DOT__peg_._2119 or 1580__SBML_DOTASBML_DOT__peg_._219) or (1580__SBML_DOTASBML_DOT__peg_._2117 or 1580__SBML_DOTASBML_DOT__peg_._221) or (1580__SBML_DOTASBML_DOT__peg_._2118 or 1580__SBML_DOTASBML_DOT__peg_._218) or (1580__SBML_DOTASBML_DOT__peg_._1840 or 1580__SBML_DOTASBML_DOT__peg_._1854 or 1580__SBML_DOTASBML_DOT__peg_._2114 or 1580__SBML_DOTASBML_DOT__peg_._2115 or 1580__SBML_DOTASBML_DOT__peg_._222 or 1580__SBML_DOTASBML_DOT__peg_._689 or 1580__SBML_DOTASBML_DOT__peg_._751) | -
thiamine transport via ABC system | H2O [cytosol] + ATP [cytosol] + Thiamin [extracellular] → ADP [cytosol] + Phosphate [cytosol] + H+ [cytosol] + Thiamin [cytosol] | several | 7.6.2.p | 1580__SBML_DOTASBML_DOT__peg_._1870 | -
Myo-inositol transporter 1 | H+ [extracellular] + L-Inositol [extracellular] ⇌ H+ [cytosol] + L-Inositol [cytosol] | several | - | 1580__SBML_DOTASBML_DOT__peg_._2617 | -
CO2 transporter via diffusion | CO2 [extracellular] ⇌ CO2 [cytosol] | several | - | - | -
Menaquinone transport | Menaquinone 7 [extracellular] → Menaquinone 7 [cytosol] | several | - | - | -
Dephospho-CoA transporter | 2 H+ [extracellular] + Dephospho-CoA [extracellular] → 2 H+ [cytosol] + Dephospho-CoA [cytosol] | several | - | - | -
Heme transport via ABC system | H2O [cytosol] + ATP [cytosol] + Heme [extracellular] → ADP [cytosol] + Phosphate [cytosol] + Heme [cytosol] + H+ [cytosol] | several | - | - | -
chlorideion transport out via diffusion | Cl- [extracellular] → Cl- [cytosol] | several | - | - | -
folate transport via proton simport | H+ [extracellular] + Folate [extracellular] → H+ [cytosol] + Folate [cytosol] | several | - | - | -
calcium transport in/out via proton antiporter | Ca2+ [extracellular] + H+ [cytosol] → Ca2+ [cytosol] + H+ [extracellular] | several | 2.A.19.-.- | - | -
Octadecanoate transport via proton symport | H+ [extracellular] + ocdca [extracellular] → H+ [cytosol] + ocdca [cytosol] | several | - | - | -
M-diaminopimelic acid ABC transport | H2O [cytosol] + ATP [cytosol] + meso-2,6-Diaminopimelate [extracellular] → ADP [cytosol] + Phosphate [cytosol] + H+ [cytosol] + meso-2,6-Diaminopimelate [cytosol] | several | 7.4.2.- | - | -
NADH dehydrogenase (demethylmenaquinone-8 & 2.8 protons) | NAD [cytosol] + 2.8 H+ [extracellular] + 2-Demethylmenaquinol 8 [cytosol] → NADH [cytosol] + 3.8 H+ [cytosol] + 2-Demethylmenaquinone 8 [cytosol] | several | 1.6.5.3 | - | -
ARGt2 | L-Arginine [extracellular] + H+ [extracellular] → L-Arginine [cytosol] + H+ [cytosol] | several | - | - | -
L-valine transport in via proton symport | H+ [extracellular] + L-Valine [extracellular] → H+ [cytosol] + L-Valine [cytosol] | several | - | - | -
NADP transporter | NADP [extracellular] → NADP [cytosol] | several | - | - | -
riboflavin transport in via proton symport | H+ [extracellular] + Riboflavin [extracellular] → H+ [cytosol] + Riboflavin [cytosol] | several | - | - | -
Branched chain amino acid:H+ symporter (Isoleucine) | H+ [extracellular] + L-Isoleucine [extracellular] → H+ [cytosol] + L-Isoleucine [cytosol] | several | - | - | -
L-tryptophan transport in via proton symport | L-Tryptophan [extracellular] + H+ [extracellular] → L-Tryptophan [cytosol] + H+ [cytosol] | several | 2.A.3.1.- | - | -
sulfate transport in via proton symport | Sulfate [extracellular] + H+ [extracellular] → Sulfate [cytosol] + H+ [cytosol] | several | 2.A.53.-.- | - | -
CoA transporter | CoA [extracellular] → CoA [cytosol] | several | - | - | -
L-lysine reversible transport via proton symport | L-Lysine [extracellular] + H+ [extracellular] → L-Lysine [cytosol] + H+ [cytosol] | several | - | - | -
spermidine transport via ABC system | H2O [cytosol] + ATP [cytosol] + Spermidine [extracellular] → ADP [cytosol] + Phosphate [cytosol] + H+ [cytosol] + Spermidine [cytosol] | several | 3.6.3.31 | - | -
Guanosine ion-coupled transport | H+ [extracellular] + Guanosine [extracellular] → H+ [cytosol] + Guanosine [cytosol] | several | - | - | -
Copper transport via ABC system | H2O [cytosol] + ATP [cytosol] + Cu2+ [extracellular] → ADP [cytosol] + Phosphate [cytosol] + Cu2+ [cytosol] + H+ [cytosol] | several | - | 1580__SBML_DOTASBML_DOT__peg_._1013 or 1580__SBML_DOTASBML_DOT__peg_._1014 or 1580__SBML_DOTASBML_DOT__peg_._1701 or 1580__SBML_DOTASBML_DOT__peg_._1720 or 1580__SBML_DOTASBML_DOT__peg_._2341 | -
Copper-transporting ATPase | H2O [cytosol] + ATP [cytosol] + Cu2+ [cytosol] → ADP [cytosol] + Phosphate [cytosol] + Cu2+ [extracellular] + H+ [cytosol] | several | 3.6.3.-, 3.6.3.4, 3.A.3.-.- | 1580__SBML_DOTASBML_DOT__peg_._1013 or 1580__SBML_DOTASBML_DOT__peg_._1014 or 1580__SBML_DOTASBML_DOT__peg_._1701 or 1580__SBML_DOTASBML_DOT__peg_._1720 or 1580__SBML_DOTASBML_DOT__peg_._2341 | -
Mg2+-importing ATPase | H2O [cytosol] + ATP [cytosol] + Mg [extracellular] → ADP [cytosol] + Phosphate [cytosol] + H+ [cytosol] + Mg [cytosol] | several | 3.6.3.2, 7.2.2.m | - | -
magnesium transport in/out via permease (no H+) | Mg [cytosol] ⇌ Mg [extracellular] | several | 1.A.35.-.- | 1580__SBML_DOTASBML_DOT__peg_._1832 or 1580__SBML_DOTASBML_DOT__peg_._2110 or 1580__SBML_DOTASBML_DOT__peg_._2470 | -